One subsystem of AGORA2 Acinetobacter baumannii NIPH 329, a genome-scale metabolic model of Acinetobacter baumannii NIPH 329, version 2.01: 18 reactions and 25 genes.

1. 3-deoxy-D-arabino-heptulosonate 7-phosphate synthetase, EC 4.1.2.15
   D-Erythrose 4-phosphate + H2O + Phosphoenolpyruvate -> 2-Dehydro-3-deoxy-D-arabino-heptonate 7-phosphate + phosphate  (cytosol)
   Genes: unknown gene and (F919_RS13640 or F919_RS12050) and unknown gene

2. 3-dehydroquinate synthase, EC 4.2.3.4
   2-Dehydro-3-deoxy-D-arabino-heptonate 7-phosphate -> 3-Dehydroquinate + phosphate  (cytosol)
   Genes: F919_RS05760

3. 3-dehydroquinate dehydratase, irreversible, EC 4.2.1.10
   3-Dehydroquinate -> 3-Dehydroshikimate + H2O  (cytosol)
   Genes: F919_RS12170 or F919_RS11490

4. 3-Dehydroshikimate hydro-lyase, EC 4.2.1.118
   3-Dehydroshikimate -> Protocatechuate + H2O  (cytosol)
   Genes: F919_RS12175

5. shikimate dehydrogenase, EC 1.1.1.25
   3-Dehydroshikimate + H+ + NADPH <-> NADP+ + Shikimate  (cytosol)
   Genes: F919_RS06140

6. shikimate kinase, EC 2.7.1.71
   ATP + Shikimate -> ADP + H+ + Shikimate 5-phosphate  (cytosol)
   Genes: 1217632.3.296_1.peg

7. 3-phosphoshikimate 1-carboxyvinyltransferase, EC 2.5.1.19
   Phosphoenolpyruvate + Shikimate 5-phosphate <-> 5-O-(1-Carboxyvinyl)-3-phosphoshikimate + phosphate  (cytosol)
   Genes: 1217632.3.1107_23.peg

8. chorismate synthase, EC 4.2.3.5
   5-O-(1-Carboxyvinyl)-3-phosphoshikimate -> chorismate + phosphate  (cytosol)
   Genes: 1217632.3.1842.peg

9. chorismate mutase, EC 5.4.99.5
   chorismate -> Prephenate  (cytosol)
   Genes: 1217632.3.1106_10_13.peg

10. L-arogenate:2-oxoglutarate aminotransferase, EC 2.6.1.57
   L-Arogenate + Oxaloacetate <-> L-aspartate + Prephenate  (cytosol)
   Genes: 1217632.3.1087_21.peg or 1217632.3.111_21.peg or 1217632.3.1456_21.peg or 1217632.3.2102_21.peg or 1217632.3.2118_21.peg or 1217632.3.2950_20.peg or 1217632.3.3360_21.peg or 1217632.3.3480_16.peg or 1217632.3.44_21.peg or 1217632.3.901_21.peg

11. prephenate dehydratase, EC 4.2.1.51
   H+ + Prephenate -> CO2 + H2O + keto-phenylpyruvate  (cytosol)
   Genes: 1217632.3.1106_10_13.peg

12. Phenylalanine Transaminase, EC 2.6.1.1, 2.6.1.42, 2.6.1.5, 2.6.1.57, 2.6.1.58, 2.6.1.9
   2-Oxoglutarate + L-phenylalanine <-> L-glutamate + keto-phenylpyruvate  (cytosol)
   Genes: 1217632.3.1087_21.peg or 1217632.3.111_21.peg or 1217632.3.1456_21.peg or 1217632.3.2102_21.peg or 1217632.3.2118_21.peg or 1217632.3.2950_20.peg or 1217632.3.3360_21.peg or 1217632.3.3480_16.peg or 1217632.3.44_21.peg or 1217632.3.901_21.peg

13. Phenylpyruvate:Oxygen Oxidoreductase (Hydroxylating, Decarboxylating), EC 1.13.11.27
   O2 + keto-phenylpyruvate -> 2-Hydroxyphenylacetate + CO2  (cytosol)
   Genes: F919_RS04595

14. Quinate:pyrroloquinoline-quinone 5-oxidoreductase, EC 1.1.99.25
   Pyrroloquinoline-quinone + Quinate -> 3-Dehydroquinate + Reduced pyrroloquinoline-quinone  (cytosol)
   Genes: F919_RS12185

15. Phenylacetaldehyde:NAD+ Oxidoreductase Phenylalanine Metabolism Styrene Degradation, EC 1.2.1.5
   H2O + NAD+ + phenylacetaldehyde -> 2 H+ + NADH + phenylacetate  (cytosol)
   Genes: F919_RS12315

16. Phenylacetate Coenzyme A Ligase, EC 6.2.1.30
   ATP + CoA + phenylacetate -> AMP + phenylacetyl-CoA(4-) + Diphosphate  (cytosol)
   Genes: F919_RS15335

17. predicted multicomponent oxygenase/reductase subunit for phenylacetic acid degradation, EC 1.14.13.149
   H2O + O2 + phenylacetyl-CoA(4-) -> cis-dihydrodiol derivative of phenylacetyl-CoA  (cytosol)

18. Beta-ketoadipyl-CoA thiolase, EC 2.3.1.16
   CoA + cis-dihydrodiol derivative of phenylacetyl-CoA + H2O -> Acetyl-CoA + 3-hydroxyadipyl-CoA  (cytosol)

Subsystem: Phenylalanine metabolism